Lipopolysaccharide biosynthesis in Shigella boydii CDC 3083-94
Subsystem of Shigella_2 (cgj-tang/MAMBO_MCMC_run), a genome-scale metabolic model of Shigella boydii CDC 3083-94. It holds 18 reactions and 16 genes.
The model file names no subsystems; reactions are grouped by the subsystem or pathway that their identifiers have in BiGG, VMH, KEGG or MetaCyc, so a group may be only a fragment of its pathway.

- H2O + Phosphoenolpyruvate + D-Arabinose5-phosphate -> Phosphate + 3-Deoxy-D-manno-octulosonate8-phosphate in the cytosol_0. phosphoenolpyruvate D arabinose 5 phosphate C 1 carboxyvinyltransferase phosphate hydrolysing 2 carboxy 2 oxoethyl forming (EC 2.5.1.55, 4.1.2.16), encoded by fig|344609.11.peg.1517.
- H2O + 3-Deoxy-D-manno-octulosonate8-phosphate -> Phosphate + KDO in the cytosol_0. 3-Deoxy-D-manno-octulosonate-8-phosphate 8-phosphohydrolase (EC 3.1.3.45), encoded by fig|344609.11.peg.3931.
- CTP + KDO -> PPi + H+ + CMP-KDO in the cytosol_0. CTP:3-deoxy-D-manno-octulosonate cytidylyltransferase (EC 2.7.7.38), encoded by (fig|344609.11.peg.2666) or ((fig|344609.11.peg.226) or (fig|344609.11.peg.1789) or (fig|344609.11.peg.1785)).
- CMP-KDO + Lipid IV(A) -> CMP + H+ + KDO-lipid IV(A) in the cytosol_0. CMP 3 deoxy D manno oct 2 ulosonate lipid IVA 3 deoxy D manno oct 2 ulosonate transferase (EC 2.4.99.12), encoded by unknown gene.
- CMP-KDO + KDO-lipid IV(A) -> CMP + H+ + kdo2-lipid iva in the cytosol_0. CMP 3 deoxy D manno oct 2 ulosonate KDO lipid IVA 3 deoxy D manno oct 2 ulosonate transferase (EC 2.4.99.13), encoded by unknown gene.
- kdo2-lipid iva + Dodecanoyl-ACP -> Lauroyl-KDO2-lipid IV(A) + ACP in the cytosol_0. Endotoxin Synthesis (lauroyl transferase) (EC 2.3.1.-, 2.3.1.241), encoded by fig|344609.11.peg.2513.
- Lauroyl-KDO2-lipid IV(A) + Myristoyl-ACP -> kdo2-lipid a + ACP in the cytosol_0. Endotoxin Synthesis (myristoyl transferase) (EC 2.3.1.-), encoded by unknown gene.
- UDP-N-acetylglucosamine + H+ + HMA -> UDP-3-O-(beta-hydroxymyristoyl)-N-acetylglucosamine + ACP in the cytosol_0. 3 Hydroxytetradecanoly acyl carrier protein UDP N acetyl glucosamine 3 O 3 hydroxytetradecanoyltransferase (EC 2.3.1.129), encoded by fig|344609.11.peg.232.
- H2O + UDP-3-O-(beta-hydroxymyristoyl)-N-acetylglucosamine <-> Acetate + UDP-3-O-(beta-hydroxymyristoyl)-D-glucosamine in the cytosol_0. UDP 3 O 3R 3 hydroxymyristoyl N acetylglucosamine amidohydrolase (EC 3.5.1.108), encoded by fig|344609.11.peg.141.
- UDP-3-O-(beta-hydroxymyristoyl)-D-glucosamine + HMA -> UDP-2,3-bis(3-hydroxytetradecanoyl)glucosamine + ACP in the cytosol_0. 3R 3 hydroxymyristoyl acyl carrier protein UDP 3 O 3R 3 hydroxymyristoyl alpha D glucosamine N acetyltransferase (EC 2.3.1.191), encoded by (fig|344609.11.peg.230) or (fig|344609.11.peg.2366).
- UDP-2,3-bis(3-hydroxytetradecanoyl)glucosamine + Lipid X <-> UDP + Lipid A disaccharide in the cytosol_0. UDP 2 3 bis3 hydroxytetradecanoylglucosamine 2 3 bis 3 hydroxytetradecanoyl alpha D glucosaminyl 1 phosphate 2 3 bis3 hydroxytetradecanoyl glucosaminyltransferase (EC 2.4.1.182), encoded by fig|344609.11.peg.233.
- ATP + Lipid A disaccharide <-> ADP + H+ + Lipid IV(A) in the cytosol_0. ATP 2 3 2 3 tetrakis3 hydroxytetradecanoyl D glucosaminyl beta D 1 6 glucosaminyl alpha phosphate 4 O phosphotransferase (EC 2.7.1.130), encoded by fig|344609.11.peg.2669.
- H2O + UDP-2,3-bis(3-hydroxytetradecanoyl)glucosamine -> 2 H+ + UMP + Lipid X in the cytosol_0. UDP 2 3 bis3R 3 hydroxymyristoyl alpha D glucosamine 2 3 bis3R 3 hydroxymyristoyl beta D glucosaminyl 1 phosphate phosphohydrolase (EC 3.6.1.54), encoded by fig|344609.11.peg.526.
- Sedoheptulose7-phosphate -> D-Glycero-D-manno-heptose7-phosphate in the cytosol_0. D glycero beta D manno heptose 7 phosphate aldose ketose isomerase (EC 5.3.1.28), encoded by unknown gene.
- ATP + D-Glycero-D-manno-heptose7-phosphate -> ADP + H+ + D-Glycero-D-manno-heptose1-7-bisphosphate in the cytosol_0. ATP D glycero beta D manno heptose 7 phosphate 1 phosphotransferase (EC 2.7.1.167), encoded by unknown gene.
- H2O + D-Glycero-D-manno-heptose1-7-bisphosphate -> Phosphate + D-Glycero-D-manno-heptose1-phosphate in the cytosol_0. D glycero beta D manno heptose 1 7 bisphosphate 7 phosphohydrolase (EC 3.1.3.82), encoded by fig|344609.11.peg.252.
- ATP + D-Glycero-D-manno-heptose1-phosphate -> PPi + ADP-D-glycero-D-manno-heptose in the cytosol_0. ATP D glycero beta D manno heptose 1 phosphate adenylyltransferase (EC 2.7.7.70), encoded by unknown gene.
- ADP-D-glycero-D-manno-heptose <-> ADP-L-glycero-D-manno-heptose in the cytosol_0. ADP-D-glycero-D-manno-heptose 6-epimerase (EC 5.1.3.20), encoded by fig|344609.11.peg.4437.